Naphthalene degradation in Dictyoglomus turgidum (strain Z-1310 / DSM 6724)
Subsystem of Path2Models BMID000000140352, a genome-scale metabolic model of Dictyoglomus turgidum (strain Z-1310 / DSM 6724). It holds 2 reactions and 2 genes.
The model assigns no subsystems; reactions are grouped by the KEGG pathway of their KEGG reaction, so a group may be only a fragment of its pathway. Arrows are two-way because the pipeline did not curate directions.

1. 1-hydroxymethylnaphthalene:NAD+ oxidoreductase, EC 1.1.1.1
   H(+) + NADH(2-) + 1-naphthaldehyde ⇌ (1-naphthyl)methanol + NAD(+)  (intracellular)
   Genes: Dtur_0334 or Dtur_0630
   KEGG R06917

2. (2-naphthyl)methanol:NAD+ oxidoreductase, EC 1.1.1.1, 1.1.1.90
   H(+) + NADH(2-) + 2-naphthaldehyde ⇌ (2-naphthyl)methanol + NAD(+)  (intracellular)
   Genes: Dtur_0334 or Dtur_0630
   KEGG R06927

Genes: Dtur_0334, Dtur_0630